Purine synthesis in Gemella sanguinis M325
Subsystem of AGORA2 Gemella sanguinis M325, a genome-scale metabolic model of Gemella sanguinis M325, version 2.01. It holds 11 reactions and 10 genes.
Reactions are grouped by the subsystem they have in other AGORA2 strains.

1. adenylsuccinate lyase, EC 4.3.2.2
   N6-(1,2-Dicarboxyethyl)-AMP <-> AMP + Fumarate  (cytoplasm)
   Genes: 562983.3.peg.768
   Rhea 16856; KEGG R01083; MetaNetX MNXR95493

2. adenylosuccinate lyase, EC 4.3.2.2
   (S)-2-[5-Amino-1-(5-phospho-D-ribosyl)imidazole-4-carboxamido]succinate <-> 5-Amino-1-(5-Phospho-D-ribosyl)imidazole-4-carboxamide + Fumarate  (cytoplasm)
   Genes: 562983.3.peg.768
   MetaNetX MNXR95494

3. Phosphoribosylaminoimidazolecarboxamide Formyltransferase, EC 2.1.2.3
   10-Formyltetrahydrofolate + 5-Amino-1-(5-Phospho-D-ribosyl)imidazole-4-carboxamide <-> 5-Formamido-1-(5-phospho-D-ribosyl)imidazole-4-carboxamide + 5,6,7,8-Tetrahydrofolate  (cytoplasm)
   Genes: 562983.3.770_12.peg
   Rhea 22195; KEGG R04560; MetaNetX MNXR95639

4. IMP Cyclohydrolase, EC 2.1.2.3, 3.5.4.10
   H2O + IMP <-> 5-Formamido-1-(5-phospho-D-ribosyl)imidazole-4-carboxamide  (cytoplasm)
   Genes: 562983.3.770_12.peg
   Rhea 18448; KEGG R01127; MetaNetX MNXR100783

5. Glutamine Phosphoribosyldiphosphate Amidotransferase, EC 2.4.2.14
   L-glutamine + H2O + 5-Phospho-alpha-D-ribose 1-diphosphate -> L-glutamate + Diphosphate + 5-Phospho-beta-D-ribosylamine  (cytoplasm)
   Genes: 562983.3.773.peg
   Rhea 14908; KEGG R01072; MetaNetX MNXR100287

6. phosphoribosylglycinamide synthetase, EC 6.3.4.13
   ATP + Glycine + 5-Phospho-beta-D-ribosylamine -> ADP + N1-(5-Phospho-D-ribosyl)glycinamide + H+ + phosphate  (cytoplasm)
   Genes: 562983.3.769.peg
   MetaNetX MNXR69784

7. phosphoribosylglycinamide formyltransferase, irreversible, EC 2.1.2.2
   10-Formyltetrahydrofolate + N1-(5-Phospho-D-ribosyl)glycinamide -> N2-Formyl-N1-(5-phospho-D-ribosyl)glycinamide + H+ + 5,6,7,8-Tetrahydrofolate  (cytoplasm)
   Genes: 562983.3.771_3.peg
   MetaNetX MNXR2551

8. Phosphoribosylformylglycinamidine Synthase, EC 6.3.5.3
   ATP + N2-Formyl-N1-(5-phospho-D-ribosyl)glycinamide + L-glutamine + H2O -> ADP + 2-(Formamido)-N1-(5-phospho-D-ribosyl)acetamidine + L-glutamate + H+ + phosphate  (cytoplasm)
   Genes: 562983.3.775_5_6.peg or 562983.3.775_5_6.peg
   MetaNetX MNXR103165

9. phosphoribosylaminoimidazole synthase, EC 6.3.3.1
   ATP + 2-(Formamido)-N1-(5-phospho-D-ribosyl)acetamidine -> ADP + 5-amino-1-(5-phospho-D-ribosyl)imidazole + 2 H+ + phosphate  (cytoplasm)
   Genes: 562983.3.772_8.peg
   MetaNetX MNXR103157

10. Phosphoribosylaminoimidazole carboxylase, EC 4.1.1.21
   5-amino-1-(5-phospho-D-ribosyl)imidazole + ATP + Bicarbonate -> 5-amino-1-(5-phospho-D-ribosyl)imidazole-4-carboxylate + ADP + H+ + phosphate  (cytoplasm)
   Genes: 562983.3.776_9.peg or 562983.3.777_22.peg
   MetaNetX MNXR79878

11. phosphoribosylaminoimidazolesuccinocarboxamide synthase, EC 6.3.2.6
   5-amino-1-(5-phospho-D-ribosyl)imidazole-4-carboxylate + L-aspartate + ATP -> (S)-2-[5-Amino-1-(5-phospho-D-ribosyl)imidazole-4-carboxamido]succinate + ADP + H+ + phosphate  (cytoplasm)
   Genes: 562983.3.774_10.peg
   MetaNetX MNXR103158

Genes: 562983.3.peg.768, 562983.3.770_12.peg, 562983.3.776_9.peg, 562983.3.777_22.peg, 562983.3.771_3.peg, 562983.3.773.peg, 562983.3.769.peg, 562983.3.772_8.peg, 562983.3.774_10.peg, 562983.3.775_5_6.peg